# Cardiolipin Biosynthesis CL(13:0/i-17:0/i-18:0/i-22:0) (SMP0198370)

Organism: Homo sapiens
Category: Metabolic

## Summary
Cardiolipin (CL) is an important component of the inner mitochondrial membrane where it constitutes about 20% of the total lipid composition. It is essential for the optimal function of numerous enzymes that are involved in mitochondrial energy metabolism (Wikipedia). Cardiolipin biosynthesis occurs mainly in the mitochondria, but there also exists an alternative synthesis route for CDP-diacylglycerol that takes place in the endoplasmic reticulum. This second route may supplement this pathway. All membrane-localized enzymes are coloured dark green in the image. First, dihydroxyacetone phosphate (or glycerone phosphate) from glycolysis is used by the cytosolic enzyme glycerol-3-phosphate dehydrogenase [NAD(+)] to synthesize sn-glycerol 3-phosphate. Second, the mitochondrial outer membrane enzyme glycerol-3-phosphate acyltransferase esterifies an acyl-group to the sn-1 position of sn-glycerol 3-phosphate to form 1-acyl-sn-glycerol 3-phosphate (lysophosphatidic acid or LPA). Third, the enzyme 1-acyl-sn-glycerol-3-phosphate acyltransferase converts LPA into phosphatidic acid (PA or 1,2-diacyl-sn-glycerol 3-phosphate) by esterifying an acyl-group to the sn-2 position of the glycerol backbone. PA is then transferred to the inner mitochondrial membrane to continue cardiolipin synthesis. Fourth, magnesium-dependent phosphatidate cytidylyltransferase catalyzes the conversion of PA into CDP-diacylglycerol. Fifth, CDP-diacylglycerol--glycerol-3-phosphate 3-phosphatidyltransferase synthesizes phosphatidylglycerophosphate (PGP). Sixth, phosphatidylglycerophosphatase and protein-tyrosine phosphatase dephosphorylates PGP to form phosphatidylglycerol (PG). Last, cardiolipin synthase catalyzes the synthesis of cardiolipin by transferring a phosphatidyl group from a second CDP-diacylglycerol to PG. It requires a divalent metal cation cofactor.

## Reactions among these elements
1. Dihydroxyacetone phosphate + NADH => Glycerol 3-phosphate + NAD; enzyme: Glycerol-3-phosphate dehydrogenase [NAD(+)], cytoplasmic (GPD1)

## Proteins
Glycerol-3-phosphate dehydrogenase [NAD(+)], cytoplasmic (GPD1, P21695); 1-Acyl-sn-glycerol-3-phosphate acyltransferase epsilon (AGPAT5, Q9NUQ2); Phosphatidate cytidylyltransferase 2 (CDS2, O95674); CDP-diacylglycerol--glycerol-3-phosphate 3-phosphatidyltransferase, mitochondrial (PGS1, Q32NB8); Phosphatidylglycerophosphatase and protein-tyrosine phosphatase 1 (PTPMT1, Q8WUK0); Cardiolipin synthase (CRLS1, Q9UJA2); Glycerol-3-phosphate acyltransferase

## Genes in the diagram
GPAM

## Metabolites
CDP-DG(i-18:0/i-22:0); Coenzyme A; Cytidine monophosphate; Cytidine triphosphate; Dihydroxyacetone phosphate; Glycerol 3-phosphate; Hydrogen Ion; Isoheptadecanoyl-CoA; NAD; NADH; PG(16:0/16:0); Phosphate; Pyrophosphate; Tridecanoyl-CoA; Water

## References
PMID 16678169, PMID 21173190, PMID 22409430, PMID 18238778, PMID 16460752, PMID 24549054, PMID 7772607, PMID 14702039, PMID 17974005